A KEGG organism pathway
Organism: Photobacterium ganghwense (Prokaryotes > Bacteria > other Gammaproteobacteria > Photobacterium)
Derived from the reference map by orthology, which does not show that the pathway is active here.
Only part of this genome's gene assignments is listed here. (part 1 of 2)

Reaction sequence 1
(1) beta-D-Glucose 6-phosphate <=> D-Glucono-1,5-lactone 6-phosphate. beta-D-Glucose 6-phosphate + NADP+ <=> D-Glucono-1,5-lactone 6-phosphate + NADPH + H+ (R02736, EC 1.1.1.363, 1.1.1.49). Catalysed by glucose-6-phosphate 1-dehydrogenase: FH974_06800. Alternatively: beta-D-Glucose 6-phosphate + NAD+ <=> D-Glucono-1,5-lactone 6-phosphate + NADH + H+ (R10907, EC 1.1.1.363). Catalysed by glucose-6-phosphate 1-dehydrogenase: FH974_06800.
(2) D-Glucono-1,5-lactone 6-phosphate <=> 6-Phospho-D-gluconate. D-Glucono-1,5-lactone 6-phosphate + H2O <=> 6-Phospho-D-gluconate (R02035, EC 3.1.1.31). Catalysed by 6-phosphogluconolactonase: pgl (FH974_06805).
(3) 6-Phospho-D-gluconate <=> D-Ribulose 5-phosphate. 6-Phospho-D-gluconate + NADP+ <=> D-Ribulose 5-phosphate + CO2 + NADPH + H+ (R01528, EC 1.1.1.44). Catalysed by 6-phosphogluconate dehydrogenase: gnd (FH974_06810). Alternatively: 6-Phospho-D-gluconate + NAD+ <=> D-Ribulose 5-phosphate + CO2 + NADH + H+ (R10221, EC 1.1.1.343). Catalysed by 6-phosphogluconate dehydrogenase: gnd.
(4) D-Ribulose 5-phosphate <=> D-Xylulose 5-phosphate (R01529, EC 5.1.3.1). Catalysed by ribulose-phosphate 3-epimerase: FH974_01110.
(5) From the product of step 3: D-Ribulose 5-phosphate <=> D-Ribose 5-phosphate. D-Ribose 5-phosphate <=> D-Ribulose 5-phosphate (R01056, EC 5.3.1.6). Catalysed by ribose 5-phosphate isomerase A: rpiA (FH974_02380).
(6) D-Ribose 5-phosphate + D-Xylulose 5-phosphate <=> Sedoheptulose 7-phosphate + D-Glyceraldehyde 3-phosphate. Sedoheptulose 7-phosphate + D-Glyceraldehyde 3-phosphate <=> D-Ribose 5-phosphate + D-Xylulose 5-phosphate (R01641, EC 2.2.1.1). Catalysed by transketolase: tkt (FH974_02330), tkt (FH974_16255).
(7) Sedoheptulose 7-phosphate + D-Glyceraldehyde 3-phosphate <=> D-Erythrose 4-phosphate + D-Fructose 6-phosphate (R08575, EC 2.2.1.2). Catalysed by transaldolase: tal (FH974_16260).
(8) D-Erythrose 4-phosphate + D-Xylulose 5-phosphate <=> D-Fructose 6-phosphate + D-Glyceraldehyde 3-phosphate. D-Fructose 6-phosphate + D-Glyceraldehyde 3-phosphate <=> D-Erythrose 4-phosphate + D-Xylulose 5-phosphate (R01067, EC 2.2.1.1). Catalysed by transketolase: tkt.
(9) D-Fructose 6-phosphate <=> alpha-D-Glucose 6-phosphate. alpha-D-Glucose 6-phosphate <=> D-Fructose 6-phosphate (R13199, EC 5.3.1.9). Catalysed by glucose-6-phosphate isomerase: pgi (FH974_14395).
(10) alpha-D-Glucose 6-phosphate <=> beta-D-Glucose 6-phosphate (R02739, EC 5.1.3.15, 5.3.1.9). Catalysed by glucose-6-phosphate 1-epimerase: FH974_10765; glucose-6-phosphate isomerase: pgi.

Reaction sequence 2
(1) Oxaloacetate + Propanoyl-CoA <=> 2-Methylcitrate. 2-Methylcitrate + CoA <=> Propanoyl-CoA + Oxaloacetate + H2O (R00931, EC 2.3.3.5). Catalysed by 2-methylcitrate synthase: prpC (FH974_06115), prpC (FH974_18245).
(2) 2-Methylcitrate <=> 2-Methyl-trans-aconitate. 2-Methylcitrate <=> 2-Methyl-trans-aconitate + H2O (R11263, EC 4.2.1.117). Catalysed by 2-methylcitrate dehydratase (2-methyl-trans-aconitate forming): acnD (FH974_18250).
(3) 2-Methyl-trans-aconitate <=> (Z)-But-2-ene-1,2,3-tricarboxylate (R11264, EC 5.3.3.-). Catalysed by 2-methylaconitate isomerase: prpF (FH974_18255).
(4) (Z)-But-2-ene-1,2,3-tricarboxylate <=> (2S,3R)-3-Hydroxybutane-1,2,3-tricarboxylate. (2S,3R)-3-Hydroxybutane-1,2,3-tricarboxylate <=> (Z)-But-2-ene-1,2,3-tricarboxylate + H2O (R04425, EC 4.2.1.99). Catalysed by aconitate hydratase 2 / 2-methylisocitrate dehydratase: acnB (FH974_01965); aconitate hydratase A / 2-methylisocitrate dehydratase: acnA (FH974_19995), acnA (FH974_25935).
(5) (2S,3R)-3-Hydroxybutane-1,2,3-tricarboxylate <=> Succinate. (2S,3R)-3-Hydroxybutane-1,2,3-tricarboxylate <=> Pyruvate + Succinate (R00409, EC 4.1.3.30). Catalysed by isocitrate/methylisocitrate lyase: aceA (FH974_12455); methylisocitrate lyase: prpB (FH974_18240).
(6) Succinate <=> Fumarate. Quinone + Succinate <=> Hydroquinone + Fumarate (R02164, EC 1.3.5.1). Catalysed by succinate dehydrogenase flavoprotein subunit: sdhA (FH974_04715); succinate dehydrogenase iron-sulfur subunit: FH974_04720; succinate dehydrogenase cytochrome b subunit: sdhC (FH974_04705); succinate dehydrogenase membrane anchor subunit: sdhD (FH974_04710); succinate dehydrogenase flavoprotein subunit: frdA (FH974_14685); succinate dehydrogenase iron-sulfur subunit: FH974_14690; succinate dehydrogenase subunit C: frdC (FH974_14695); succinate dehydrogenase subunit D: frdD (FH974_14700).
(7) Fumarate <=> (S)-Malate. (S)-Malate <=> Fumarate + H2O (R01082, EC 4.2.1.2). Catalysed by fumarate hydratase, class I: FH974_10260; fumarate hydratase, class II: FH974_14805, FH974_22480.
(8) (S)-Malate <=> Oxaloacetate. (S)-Malate + NAD+ <=> Oxaloacetate + NADH + H+ (R00342, EC 1.1.1.37). Catalysed by malate dehydrogenase: mdh (FH974_14030).

Reaction sequence 3
(1) L-Aspartate <=> 4-Phospho-L-aspartate. ATP + L-Aspartate <=> ADP + 4-Phospho-L-aspartate (R00480, EC 2.7.2.4). Catalysed by aspartate kinase: lysC (FH974_01460), FH974_02625, FH974_24520; bifunctional aspartokinase / homoserine dehydrogenase 1: thrA (FH974_13245); bifunctional aspartokinase / homoserine dehydrogenase 2: FH974_00995.
(2) 4-Phospho-L-aspartate <=> L-Aspartate 4-semialdehyde. L-Aspartate 4-semialdehyde + Orthophosphate + NADP+ <=> 4-Phospho-L-aspartate + NADPH + H+ (R02291, EC 1.2.1.11). Catalysed by aspartate-semialdehyde dehydrogenase: asd (FH974_10630), FH974_11240.
(3) L-Aspartate 4-semialdehyde <=> L-2,4-Diaminobutanoate. L-Glutamate + L-Aspartate 4-semialdehyde <=> 2-Oxoglutarate + L-2,4-Diaminobutanoate (R06977, EC 2.6.1.76). Catalysed by diaminobutyrate-2-oxoglutarate transaminase: FH974_09555, ectB (FH974_24510).
(4) L-2,4-Diaminobutanoate <=> N(gamma)-Acetyldiaminobutyrate. L-2,4-Diaminobutanoate + Acetyl-CoA <=> N(gamma)-Acetyldiaminobutyrate + CoA (R06978, EC 2.3.1.178). Catalysed by L-2,4-diaminobutyric acid acetyltransferase: ectA (FH974_24505).
(5) N(gamma)-Acetyldiaminobutyrate <=> Ectoine. N(gamma)-Acetyldiaminobutyrate <=> H2O + Ectoine (R06979, EC 4.2.1.108). Catalysed by L-ectoine synthase: FH974_17705, FH974_24515.

Reaction sequence 4
(1) beta-D-Glucose 6-phosphate <=> D-Glucono-1,5-lactone 6-phosphate. Reaction R02736 (FH974_06800), as in step 1 of reaction sequence 1.
(2) D-Glucono-1,5-lactone 6-phosphate <=> 6-Phospho-D-gluconate. Reaction R02035 (pgl), as in step 2 of reaction sequence 1.
(3) 6-Phospho-D-gluconate <=> 2-Dehydro-3-deoxy-6-phospho-D-gluconate. 6-Phospho-D-gluconate <=> 2-Dehydro-3-deoxy-6-phospho-D-gluconate + H2O (R02036, EC 4.2.1.12). Catalysed by phosphogluconate dehydratase: FH974_24910.
(4) 2-Dehydro-3-deoxy-6-phospho-D-gluconate <=> D-Glyceraldehyde 3-phosphate + Pyruvate (R05605, EC 4.1.2.14). Catalysed by 2-dehydro-3-deoxyphosphogluconate aldolase / (4S)-4-hydroxy-2-oxoglutarate aldolase: FH974_06275, FH974_23435, FH974_24915.

Reaction sequence 5
(1) Sulfate <=> Adenylyl sulfate. ATP + Sulfate <=> Diphosphate + Adenylyl sulfate (R00529, EC 2.7.7.4). Catalysed by sulfate adenylyltransferase subunit 1: cysN (FH974_14295); sulfate adenylyltransferase subunit 2: cysD (FH974_14300).
(2) Adenylyl sulfate <=> 3'-Phosphoadenylyl sulfate. ATP + Adenylyl sulfate <=> ADP + 3'-Phosphoadenylyl sulfate (R00509, EC 2.7.1.25). Catalysed by adenylylsulfate kinase: cysC (FH974_14285).
(3) 3'-Phosphoadenylyl sulfate <=> Sulfite. Thioredoxin + 3'-Phosphoadenylyl sulfate <=> Thioredoxin disulfide + Sulfite + Adenosine 3',5'-bisphosphate (R02021, EC 1.8.4.8). Catalysed by phosphoadenosine phosphosulfate reductase: FH974_14340.
(4) Sulfite <=> Hydrogen sulfide. Hydrogen sulfide + 3 NADP+ + 3 H2O <=> Sulfite + 3 NADPH + 3 H+ (R00858, EC 1.8.1.2). Catalysed by sulfite reductase (NADPH) flavoprotein alpha-component: FH974_14350; sulfite reductase (NADPH) hemoprotein beta-component: cysI (FH974_14345).

Reaction sequence 6
(1) Nitrate => Nitrite. Nitrite + Acceptor + H2O <=> Nitrate + Reduced acceptor (R00798, EC 1.7.99.-). Catalysed by nitrate reductase (cytochrome): napA (FH974_08660), napA (FH974_11930); nitrate reductase (cytochrome), electron transfer subunit: FH974_11925. Alternatively: 2 Ferrocytochrome + Nitrate <=> 2 Ferricytochrome + Nitrite + H2O (R03071, EC 1.9.6.1). Catalysed by nitrate reductase (cytochrome): napA.
(2) Nitrite <=> Ammonia. Ammonia + 3 NAD+ + 2 H2O <=> Nitrite + 3 NADH + 3 H+ (R00787, EC 1.7.1.15). Catalysed by nitrite reductase (NADH) large subunit: nirB (FH974_16235); nitrite reductase (NADH) small subunit: nirD (FH974_16240). Alternatively: Ammonia + 2 H2O + 6 Ferricytochrome c <=> Nitrite + 6 Ferrocytochrome c + 6 H+ (R05712, EC 1.7.2.2). Catalysed by nitrite reductase (cytochrome c-552): nrfA (FH974_06190).

Reaction sequence 7
(1) Acetyl-CoA <=> Acetyl phosphate. Acetyl-CoA + Orthophosphate <=> CoA + Acetyl phosphate (R00230, EC 2.3.1.8). Catalysed by phosphate acetyltransferase: pta (FH974_06855); phosphate acetyltransferase: pta (FH974_03930); putative phosphotransacetylase: FH974_04450.
(2) Acetyl phosphate <=> Acetate. ATP + Acetate <=> ADP + Acetyl phosphate (R00315, EC 2.7.2.1). Catalysed by acetate kinase: FH974_03935, FH974_24865.

Reaction sequence 8 (genes listed for only part of it)
(1) CO2 + D-Ribulose 1,5-bisphosphate <=> 3-Phospho-D-glycerate. Reaction R00024.
(2) 3-Phospho-D-glycerate <=> 3-Phospho-D-glyceroyl phosphate. ATP + 3-Phospho-D-glycerate <=> ADP + 3-Phospho-D-glyceroyl phosphate (R01512, EC 2.7.2.3). Catalysed by phosphoglycerate kinase: FH974_02340.
(3) 3-Phospho-D-glyceroyl phosphate <=> D-Glyceraldehyde 3-phosphate. D-Glyceraldehyde 3-phosphate + Orthophosphate + NAD+ <=> 3-Phospho-D-glyceroyl phosphate + NADH + H+ (R01061, EC 1.2.1.12). Catalysed by glyceraldehyde 3-phosphate dehydrogenase (phosphorylating): FH974_08935, gap (FH974_10760).
(4) D-Glyceraldehyde 3-phosphate <=> Glycerone phosphate (R01015, EC 5.3.1.1). Catalysed by triosephosphate isomerase (TIM): tpiA (FH974_00895).
(5) D-Glyceraldehyde 3-phosphate + Glycerone phosphate <=> D-Fructose 1,6-bisphosphate. D-Fructose 1,6-bisphosphate <=> Glycerone phosphate + D-Glyceraldehyde 3-phosphate (R01068, EC 4.1.2.13). Catalysed by fructose-bisphosphate aldolase, class II: fbaA (FH974_02345).
(6) D-Fructose 1,6-bisphosphate <=> D-Fructose 6-phosphate. D-Fructose 1,6-bisphosphate + H2O <=> D-Fructose 6-phosphate + Orthophosphate (R00762, EC 3.1.3.11). Catalysed by fructose-1,6-bisphosphatase II: glpX (FH974_00920); fructose-1,6-bisphosphatase I: fbp (FH974_14065).
(7) D-Fructose 6-phosphate + D-Glyceraldehyde 3-phosphate <=> D-Erythrose 4-phosphate + D-Xylulose 5-phosphate. Reaction R01067 (tkt), as in step 8 of reaction sequence 1.
(8) D-Erythrose 4-phosphate + Glycerone phosphate <=> Sedoheptulose 1,7-bisphosphate. Sedoheptulose 1,7-bisphosphate <=> Glycerone phosphate + D-Erythrose 4-phosphate (R01829, EC 4.1.2.13). Catalysed by fructose-bisphosphate aldolase, class II: fbaA.
(9) From the product of step 7: D-Erythrose 4-phosphate + D-Fructose 6-phosphate <=> Sedoheptulose 7-phosphate + D-Glyceraldehyde 3-phosphate. Reaction R08575 (tal), as in step 7 of reaction sequence 1.
(10) From the product of step 8: Sedoheptulose 1,7-bisphosphate <=> Sedoheptulose 7-phosphate. Reaction R01845.
(11) Sedoheptulose 7-phosphate + D-Glyceraldehyde 3-phosphate <=> D-Ribose 5-phosphate + D-Xylulose 5-phosphate. Reaction R01641 (tkt), as in step 6 of reaction sequence 1.
(12) D-Ribose 5-phosphate <=> D-Ribulose 5-phosphate. Reaction R01056 (rpiA), as in step 5 of reaction sequence 1.
(13) From the product of step 11: D-Xylulose 5-phosphate <=> D-Ribulose 5-phosphate. Reaction R01529 (FH974_01110), as in step 4 of reaction sequence 1.
(14) D-Ribulose 5-phosphate <=> D-Ribulose 1,5-bisphosphate. ATP + D-Ribulose 5-phosphate <=> ADP + D-Ribulose 1,5-bisphosphate (R01523, EC 2.7.1.19). Catalysed by phosphoribulokinase: FH974_01165.

Reaction sequence 9 (genes listed for only part of it)
(1) Acetyl-CoA <=> Pyruvate. 2 Reduced ferredoxin + Acetyl-CoA + CO2 + 2 H+ <=> 2 Oxidized ferredoxin + Pyruvate + CoA (R01196, EC 1.2.7.1). Catalysed by pyruvate-ferredoxin/flavodoxin oxidoreductase: nifJ (FH974_10645). Alternatively: Pyruvate + CoA + Oxidized flavodoxin <=> Acetyl-CoA + CO2 + Reduced flavodoxin (R10866, EC 1.2.8.1). Catalysed by pyruvate-ferredoxin/flavodoxin oxidoreductase: nifJ.
(2) Pyruvate <=> Phosphoenolpyruvate. ATP + Pyruvate + H2O <=> AMP + Phosphoenolpyruvate + Orthophosphate (R00199, EC 2.7.9.2). Catalysed by pyruvate, water dikinase: ppsA (FH974_08945), ppsA (FH974_23220).
(3) Phosphoenolpyruvate <=> Oxaloacetate. Orthophosphate + Oxaloacetate <=> H2O + Phosphoenolpyruvate + CO2 (R00345, EC 4.1.1.31). Catalysed by phosphoenolpyruvate carboxylase: ppc (FH974_01010).
(4) Oxaloacetate <=> (S)-Malate. Reaction R00342 (mdh), as in step 8 of reaction sequence 2.
(5) (S)-Malate <=> Fumarate. Reaction R01082 (FH974_10260, FH974_14805, FH974_22480), as in step 7 of reaction sequence 2.
(6) Fumarate <=> Succinate. Reaction R02164 (sdhA, FH974_04720, sdhC, sdhD, frdA, FH974_14690, frdC, frdD), as in step 6 of reaction sequence 2.
(7) Succinate <=> Succinyl-CoA. ATP + Succinate + CoA <=> ADP + Orthophosphate + Succinyl-CoA (R00405, EC 6.2.1.5). Catalysed by succinyl-CoA synthetase alpha subunit: sucD (FH974_04740); succinyl-CoA synthetase beta subunit: sucC (FH974_04735).
(8) Succinyl-CoA <=> 2-Oxoglutarate. Reaction R01197.
(9) 2-Oxoglutarate <=> Isocitrate. Isocitrate + NADP+ <=> 2-Oxoglutarate + CO2 + NADPH + H+ (R00267, EC 1.1.1.42). Catalysed by isocitrate dehydrogenase: icd (FH974_10420).
(10) Isocitrate <=> cis-Aconitate. Isocitrate <=> cis-Aconitate + H2O (R01900, EC 4.2.1.3). Catalysed by aconitate hydratase: acnA; aconitate hydratase 2 / 2-methylisocitrate dehydratase: acnB.
(11) cis-Aconitate <=> Citrate. Citrate <=> cis-Aconitate + H2O (R01325, EC 4.2.1.3). Catalysed by aconitate hydratase: acnA; aconitate hydratase 2 / 2-methylisocitrate dehydratase: acnB.
(12) Citrate <=> (3S)-Citryl-CoA. Reaction R01322.
(13) (3S)-Citryl-CoA <=> Oxaloacetate + Acetyl-CoA. Reaction R00354.

Reaction sequence 10
(1) Phenylacetic acid <=> Phenylacetyl-CoA. ATP + Phenylacetic acid + CoA <=> AMP + Diphosphate + Phenylacetyl-CoA (R02539, EC 6.2.1.30). Catalysed by phenylacetate-CoA ligase: paaF (FH974_15975).
(2) Phenylacetyl-CoA <=> 2-(1,2-Epoxy-1,2-dihydrophenyl)acetyl-CoA. Phenylacetyl-CoA + Oxygen + NADPH + H+ <=> 2-(1,2-Epoxy-1,2-dihydrophenyl)acetyl-CoA + H2O + NADP+ (R09838, EC 1.14.13.149). Catalysed by ring-1,2-phenylacetyl-CoA epoxidase subunit PaaA: paaA (FH974_25150); ring-1,2-phenylacetyl-CoA epoxidase subunit PaaB: paaB (FH974_25155); ring-1,2-phenylacetyl-CoA epoxidase subunit PaaC: paaC (FH974_25160); ring-1,2-phenylacetyl-CoA epoxidase subunit PaaD: paaJ (FH974_25165); ring-1,2-phenylacetyl-CoA epoxidase subunit PaaE: paaK (FH974_25170).
(3) 2-(1,2-Epoxy-1,2-dihydrophenyl)acetyl-CoA <=> 2-Oxepin-2(3H)-ylideneacetyl-CoA (R09837, EC 5.3.3.18). Catalysed by 2-(1,2-epoxy-1,2-dihydrophenyl)acetyl-CoA isomerase: FH974_25180.
(4) 2-Oxepin-2(3H)-ylideneacetyl-CoA <=> 3-Oxo-5,6-dehydrosuberyl-CoA semialdehyde. 2-Oxepin-2(3H)-ylideneacetyl-CoA + H2O <=> 3-Oxo-5,6-dehydrosuberyl-CoA semialdehyde (R09836, EC 3.3.2.12). Catalysed by oxepin-CoA hydrolase / 3-oxo-5,6-dehydrosuberyl-CoA semialdehyde dehydrogenase: paaZ (FH974_25145).
(5) 3-Oxo-5,6-dehydrosuberyl-CoA semialdehyde <=> 3-Oxo-5,6-dehydrosuberyl-CoA. 3-Oxo-5,6-dehydrosuberyl-CoA semialdehyde + NADP+ + H2O <=> 3-Oxo-5,6-dehydrosuberyl-CoA + NADPH + H+ (R09820, EC 1.2.1.91). Catalysed by oxepin-CoA hydrolase / 3-oxo-5,6-dehydrosuberyl-CoA semialdehyde dehydrogenase: paaZ.
(6) 3-Oxo-5,6-dehydrosuberyl-CoA <=> 5-Carboxy-2-pentenoyl-CoA. 3-Oxo-5,6-dehydrosuberyl-CoA + CoA <=> 5-Carboxy-2-pentenoyl-CoA + Acetyl-CoA (R09839, EC 2.3.1.223). Catalysed by 2-(1,2-epoxy-1,2-dihydrophenyl)acetyl-CoA isomerase: FH974_25180.
(7) 5-Carboxy-2-pentenoyl-CoA <=> (3S)-3-Hydroxyadipyl-CoA. 5-Carboxy-2-pentenoyl-CoA + H2O <=> (3S)-3-Hydroxyadipyl-CoA (R06942, EC 4.2.1.17). Catalysed by enoyl-CoA hydratase: FH974_25175; 3-hydroxyacyl-CoA dehydrogenase / enoyl-CoA hydratase / 3-hydroxybutyryl-CoA epimerase: fadJ (FH974_04215); 3-hydroxyacyl-CoA dehydrogenase / enoyl-CoA hydratase / 3-hydroxybutyryl-CoA epimerase / enoyl-CoA isomerase: fadB (FH974_00085).
(8) (3S)-3-Hydroxyadipyl-CoA <=> 3-Oxoadipyl-CoA. (3S)-3-Hydroxyadipyl-CoA + NAD+ <=> 3-Oxoadipyl-CoA + NADH + H+ (R06941, EC 1.1.1.157, 1.1.1.35). Catalysed by 3-hydroxybutyryl-CoA dehydrogenase: FH974_25185; 3-hydroxyacyl-CoA dehydrogenase / enoyl-CoA hydratase / 3-hydroxybutyryl-CoA epimerase: fadJ; 3-hydroxyacyl-CoA dehydrogenase / enoyl-CoA hydratase / 3-hydroxybutyryl-CoA epimerase / enoyl-CoA isomerase: fadB.
(9) 3-Oxoadipyl-CoA <=> Succinyl-CoA. Succinyl-CoA + Acetyl-CoA <=> CoA + 3-Oxoadipyl-CoA (R00829, EC 2.3.1.16, 2.3.1.174). Catalysed by acetyl-CoA acyltransferase: fadA (FH974_00080), fadI (FH974_04210); 3-oxoadipyl-CoA thiolase: pcaF (FH974_15970).

Reaction sequence 11 (genes listed for only part of it)
(1) Glycine <=> L-Serine. 5,10-Methylenetetrahydrofolate + Glycine + H2O <=> Tetrahydrofolate + L-Serine (R00945, EC 2.1.2.1). Catalysed by glycine hydroxymethyltransferase: FH974_12205, FH974_18955.
(2) L-Serine <=> Hydroxypyruvate. L-Serine + Glyoxylate <=> Hydroxypyruvate + Glycine (R00588, EC 2.6.1.45). Catalysed by alanine-glyoxylate transaminase / serine-glyoxylate transaminase / serine-pyruvate transaminase: FH974_01465.
(3) Hydroxypyruvate <=> D-Glycerate. D-Glycerate + NAD+ <=> Hydroxypyruvate + NADH + H+ (R01388, EC 1.1.1.29). Catalysed by glycerate dehydrogenase: FH974_13945.
(4) D-Glycerate <=> 2-Phospho-D-glycerate. D-Glycerate + ATP <=> 2-Phospho-D-glycerate + ADP (R08572, EC 2.7.1.165). Catalysed by glycerate 2-kinase: FH974_01970; glycerate 2-kinase: FH974_18560.
(5) 2-Phospho-D-glycerate <=> Phosphoenolpyruvate. 2-Phospho-D-glycerate <=> Phosphoenolpyruvate + H2O (R00658, EC 4.2.1.11). Catalysed by enolase 1/2/3: eno (FH974_02555).
(6) Phosphoenolpyruvate <=> Oxaloacetate. Reaction R00345 (ppc), as in step 3 of reaction sequence 9.
(7) Oxaloacetate <=> (S)-Malate. Reaction R00342 (mdh), as in step 8 of reaction sequence 2.
(8) (S)-Malate <=> L-Malyl-CoA. Reaction R01256.
(9) L-Malyl-CoA <=> Glyoxylate. Reaction R00473.
(10) Glyoxylate <=> Glycine. Reaction R00588 (FH974_01465), as in step 2 of reaction sequence 11.

Reaction sequence 12 (genes listed for only part of it)
(1) L-Lysine <=> 5-Aminopentanamide. Reaction R00449.
(2) 5-Aminopentanamide <=> 5-Aminopentanoate. Reaction R02273.
(3) 5-Aminopentanoate <=> 5-Oxopentanoate. 5-Aminopentanoate + 2-Oxoglutarate <=> 5-Oxopentanoate + L-Glutamate (R02274, EC 2.6.1.48). Catalysed by 4-aminobutyrate aminotransferase / (S)-3-amino-2-methylpropionate transaminase / 5-aminovalerate transaminase: gabT (FH974_08470).
(4) 5-Oxopentanoate <=> Glutarate. 5-Oxopentanoate + NAD+ + H2O <=> Glutarate + NADH + H+ (R02401, EC 1.2.1.20). Catalysed by succinate-semialdehyde dehydrogenase / glutarate-semialdehyde dehydrogenase: FH974_08465, FH974_22710, FH974_24090, FH974_24230.
(5) Glutarate + 2-Oxoglutarate <=> (S)-2-Hydroxyglutarate + Succinate. Glutarate + 2-Oxoglutarate + Oxygen <=> (S)-2-Hydroxyglutarate + Succinate + CO2 (R12216, EC 1.14.11.64). Catalysed by glutarate dioxygenase: csiD (FH974_24105).
(6) (S)-2-Hydroxyglutarate <=> 2-Oxoglutarate. (S)-2-Hydroxyglutarate + Quinone <=> 2-Oxoglutarate + Hydroquinone (R12217, EC 1.1.5.13). Catalysed by (S)-2-hydroxyglutarate dehydrogenase: lhgO (FH974_22690), lhgO (FH974_24100).
(7) From the product of step 4: Glutarate <=> Glutaryl-CoA. Reaction R13035.
(8) Glutaryl-CoA <=> Crotonoyl-CoA. Reaction R02488.
(9) Crotonoyl-CoA <=> (S)-3-Hydroxybutanoyl-CoA. (S)-3-Hydroxybutanoyl-CoA <=> Crotonoyl-CoA + H2O (R03026, EC 4.2.1.17). Catalysed by enoyl-CoA hydratase: FH974_25175; 3-hydroxyacyl-CoA dehydrogenase / enoyl-CoA hydratase / 3-hydroxybutyryl-CoA epimerase: fadJ; 3-hydroxyacyl-CoA dehydrogenase / enoyl-CoA hydratase / 3-hydroxybutyryl-CoA epimerase / enoyl-CoA isomerase: fadB.
(10) (S)-3-Hydroxybutanoyl-CoA <=> Acetoacetyl-CoA. (S)-3-Hydroxybutanoyl-CoA + NAD+ <=> Acetoacetyl-CoA + NADH + H+ (R01975, EC 1.1.1.35). Catalysed by 3-hydroxyacyl-CoA dehydrogenase / enoyl-CoA hydratase / 3-hydroxybutyryl-CoA epimerase: fadJ; 3-hydroxyacyl-CoA dehydrogenase / enoyl-CoA hydratase / 3-hydroxybutyryl-CoA epimerase / enoyl-CoA isomerase: fadB.
(11) Acetoacetyl-CoA <=> Acetyl-CoA. 2 Acetyl-CoA <=> CoA + Acetoacetyl-CoA (R00238, EC 2.3.1.16, 2.3.1.9). Catalysed by acetyl-CoA C-acetyltransferase: FH974_19295, FH974_21050; acetyl-CoA acyltransferase: fadA, fadI.

Further reactions
- Acetyl-CoA <=> Malonyl-CoA. ATP + Acetyl-CoA + HCO3- <=> ADP + Orthophosphate + Malonyl-CoA (R00742, EC 6.4.1.2). Catalysed by acetyl-CoA carboxylase, biotin carboxylase subunit: accC (FH974_14845); acetyl-CoA carboxylase carboxyl transferase subunit alpha: accA (FH974_03150); acetyl-CoA carboxylase carboxyl transferase subunit beta: FH974_11220; acetyl-CoA carboxylase biotin carboxyl carrier protein: FH974_14840.
- 3-Hydroxypropionyl-CoA <=> Propenoyl-CoA. 3-Hydroxypropionyl-CoA <=> Propenoyl-CoA + H2O (R03045, EC 4.2.1.17). Catalysed by enoyl-CoA hydratase: FH974_25175; 3-hydroxyacyl-CoA dehydrogenase / enoyl-CoA hydratase / 3-hydroxybutyryl-CoA epimerase: fadJ; 3-hydroxyacyl-CoA dehydrogenase / enoyl-CoA hydratase / 3-hydroxybutyryl-CoA epimerase / enoyl-CoA isomerase: fadB.
- Acetaldehyde <=> Acetyl-CoA. Acetaldehyde + CoA + NAD+ <=> Acetyl-CoA + NADH + H+ (R00228, EC 1.2.1.10). Catalysed by acetaldehyde dehydrogenase (acetylating): FH974_04420; acetaldehyde dehydrogenase / alcohol dehydrogenase: adhE (FH974_05005).
- Acetoacetyl-CoA <=> (R)-3-Hydroxybutanoyl-CoA. (R)-3-Hydroxybutanoyl-CoA + NADP+ <=> Acetoacetyl-CoA + NADPH + H+ (R01977, EC 1.1.1.36). Catalysed by acetoacetyl-CoA reductase: FH974_19290.
- Oxaloacetate + Acetyl-CoA <=> Citrate. Citrate + CoA <=> Acetyl-CoA + H2O + Oxaloacetate (R00351, EC 2.3.3.1, 2.3.3.5). Catalysed by citrate synthase: FH974_04700; 2-methylcitrate synthase: prpC.
- Isocitrate <=> Oxalosuccinate. Isocitrate + NADP+ <=> Oxalosuccinate + NADPH + H+ (R01899, EC 1.1.1.42). Catalysed by isocitrate dehydrogenase: icd.
- Oxalosuccinate <=> 2-Oxoglutarate. Oxalosuccinate <=> 2-Oxoglutarate + CO2 (R00268, EC 1.1.1.42). Catalysed by isocitrate dehydrogenase: icd.
- 2-Oxoglutarate <=> L-Glutamate. L-Glutamate + NADP+ + H2O <=> 2-Oxoglutarate + Ammonia + NADPH + H+ (R00248, EC 1.4.1.13). Catalysed by glutamate synthase (NADPH) large chain: gltB (FH974_13295), gltB (FH974_13305); glutamate synthase (NADPH) small chain: FH974_13300, FH974_13310.
- L-Lysine <=> D-Lysine (R00460, EC 5.1.1.10). Catalysed by amino-acid racemase: alr (FH974_14725).
- Coenzyme M 7-mercaptoheptanoylthreonine-phosphate heterodisulfide <=> Coenzyme B + Coenzyme M. Coenzyme B + Coenzyme M + 2 Reduced ferredoxin + 2 CO2 + 2 H+ <=> Coenzyme M 7-mercaptoheptanoylthreonine-phosphate heterodisulfide + 2 Oxidized ferredoxin + 2 Formate (R11944, EC 1.8.98.6). Catalysed by formate dehydrogenase (coenzyme F420) alpha subunit: fdhF (FH974_23235).
- Acetate <=> Acetyl-CoA. ATP + Acetate + CoA <=> AMP + Diphosphate + Acetyl-CoA (R00235, EC 6.2.1.1). Catalysed by acetyl-CoA synthetase: acs (FH974_14830), acsA (FH974_23245).
- Formate + Tetrahydrofolate <=> 10-Formyltetrahydrofolate. Tetrahydrofolate + Formate + ATP <=> ADP + Orthophosphate + 10-Formyltetrahydrofolate (R00943, EC 6.3.4.3). Catalysed by formate--tetrahydrofolate ligase: FH974_04005.
- 10-Formyltetrahydrofolate <=> 5,10-Methenyltetrahydrofolate. 5,10-Methenyltetrahydrofolate + H2O <=> 10-Formyltetrahydrofolate + H+ (R01655, EC 3.5.4.9). Catalysed by methylenetetrahydrofolate dehydrogenase (NADP+) / methenyltetrahydrofolate cyclohydrolase: folD (FH974_11165).
- 5,10-Methenyltetrahydrofolate <=> 5,10-Methylenetetrahydrofolate. 5,10-Methylenetetrahydrofolate + NADP+ <=> 5,10-Methenyltetrahydrofolate + NADPH (R01220, EC 1.5.1.5). Catalysed by methylenetetrahydrofolate dehydrogenase (NADP+) / methenyltetrahydrofolate cyclohydrolase: folD.
- 5,10-Methylenetetrahydrofolate <=> 5-Methyltetrahydrofolate. 5-Methyltetrahydrofolate + NAD+ <=> 5,10-Methylenetetrahydrofolate + NADH + H+ (R07168, EC 1.5.1.54). Catalysed by methylenetetrahydrofolate reductase (NADH): metF (FH974_01000).
- (2R)-3-Sulfolactate <=> 3-Sulfopyruvate. (2R)-3-Sulfolactate + NAD+ <=> 3-Sulfopyruvate + NADH + H+ (R07136, EC 1.1.1.37). Catalysed by malate dehydrogenase: mdh.
- D-Galactonate <=> 2-Dehydro-3-deoxy-D-galactonate. D-Galactonate <=> 2-Dehydro-3-deoxy-D-galactonate + H2O (R03033, EC 4.2.1.6). Catalysed by galactonate dehydratase: FH974_18655.
- 5-Carboxymethyl-2-hydroxymuconate <=> 5-Carboxy-2-oxohept-3-enedioate (R04379, EC 5.3.3.10). Catalysed by 5-carboxymethyl-2-hydroxymuconate isomerase: FH974_00900, FH974_06160.
- 2-Dehydro-3-deoxy-D-gluconate <=> 2-Dehydro-3-deoxy-6-phospho-D-gluconate. ATP + 2-Dehydro-3-deoxy-D-gluconate <=> ADP + 2-Dehydro-3-deoxy-6-phospho-D-gluconate (R01541, EC 2.7.1.45). Catalysed by 2-dehydro-3-deoxygluconokinase: FH974_06270, FH974_23430.
- 3-Oxopropanoate <=> Acetyl-CoA. 3-Oxopropanoate + CoA + NAD+ <=> Acetyl-CoA + CO2 + NADH + H+ (R00705, EC 1.2.1.18, 1.2.1.27). Catalysed by malonate-semialdehyde dehydrogenase (acetylating) / methylmalonate-semialdehyde dehydrogenase: FH974_17570, FH974_18110, FH974_21045.
- 3-Oxopropanoate <=> Acetyl-CoA. 3-Oxopropanoate + CoA + NADP+ <=> Acetyl-CoA + CO2 + NADPH + H+ (R00706, EC 1.2.1.18). Catalysed by malonate-semialdehyde dehydrogenase (acetylating) / methylmalonate-semialdehyde dehydrogenase: FH974_17570, FH974_18110, FH974_21045.
- D-Fructose 6-phosphate <=> D-Fructose 1,6-bisphosphate. ATP + D-Fructose 6-phosphate <=> ADP + D-Fructose 1,6-bisphosphate (R00756, EC 2.7.1.11). Catalysed by 6-phosphofructokinase 1: pfkA (FH974_00890).
- Oxaloacetate <=> Phosphoenolpyruvate. ATP + Oxaloacetate <=> ADP + Phosphoenolpyruvate + CO2 (R00341, EC 4.1.1.49). Catalysed by phosphoenolpyruvate carboxykinase (ATP): pckA (FH974_15280).
- (S)-Malate <=> Pyruvate + CO2. (S)-Malate + NADP+ <=> Pyruvate + CO2 + NADPH + H+ (R00216, EC 1.1.1.40). Catalysed by malate dehydrogenase (oxaloacetate-decarboxylating)(NADP+): FH974_00980.
- 3-(Methylthio)propanoate <=> 3-(Methylthio)propanoyl-CoA. ATP + 3-(Methylthio)propanoate + CoA <=> AMP + Diphosphate + 3-(Methylthio)propanoyl-CoA (R10820, EC 6.2.1.44). Catalysed by 3-(methylthio)propionyl---CoA ligase: FH974_24770.
- Hydroxylamine <=> Nitrite. Hydroxylamine + H2O + 4 Ferricytochrome c <=> Nitrite + 4 Ferrocytochrome c + 5 H+ (R10164, EC 1.7.2.6). Catalysed by hydroxylamine dehydrogenase: FH974_09640.
- Acetaldehyde <=> Acetate. Acetaldehyde + NAD+ + H2O <=> Acetate + NADH + H+ (R00710, EC 1.2.1.3). Catalysed by aldehyde dehydrogenase (NAD+): FH974_08090.
- Acetaldehyde <=> Acetate. Acetaldehyde + NADP+ + H2O <=> Acetate + NADPH + H+ (R00711, EC 1.2.1.-). Catalysed by aldehyde dehydrogenase: FH974_16870.
- Glycolaldehyde <=> Glycolate. Glycolaldehyde + NAD+ + H2O <=> Glycolate + NADH + H+ (R01333, EC 1.2.1.21). Catalysed by lactaldehyde dehydrogenase / glycolaldehyde dehydrogenase: aldA (FH974_18645).
- Glycolate <=> Glyoxylate. Glycolate + NAD+ <=> Glyoxylate + NADH + H+ (R00717, EC 1.1.1.29). Catalysed by glycerate dehydrogenase: FH974_13945.
- Fumarate + Acetoacetate <=> 4-Fumarylacetoacetate. Acetoacetate + Fumarate <=> 4-Fumarylacetoacetate + H2O (R01364, EC 3.7.1.2). Catalysed by fumarylacetoacetate (FAA) hydrolase: FH974_21365.
- (S)-Malate <=> Glyoxylate. (S)-Malate + CoA <=> Acetyl-CoA + H2O + Glyoxylate (R00472, EC 2.3.3.9). Catalysed by malate synthase: FH974_12460, FH974_18540.
- Pyruvate <=> Phosphoenolpyruvate. ATP + Pyruvate <=> ADP + Phosphoenolpyruvate (R00200, EC 2.7.1.40). Catalysed by pyruvate kinase: pyk (FH974_10365), pykF (FH974_13840).
- Phosphonoacetaldehyde <=> Acetaldehyde. Phosphonoacetaldehyde + H2O <=> Acetaldehyde + Orthophosphate (R00747, EC 3.11.1.1). Catalysed by phosphonoacetaldehyde hydrolase: FH974_08385.
- Pyruvate <=> Acetyl-CoA. Pyruvate + CoA + NAD+ <=> Acetyl-CoA + CO2 + NADH + H+ (R00209, EC 1.2.1.104). Catalysed by pyruvate dehydrogenase E1 component subunit alpha: pdhA (FH974_23250); pyruvate dehydrogenase E1 component subunit beta: FH974_23255; pyruvate dehydrogenase E1 component: aceE (FH974_01945); dihydrolipoyl dehydrogenase: FH974_01040, lpdA (FH974_01955); pyruvate dehydrogenase E2 component (dihydrolipoyllysine-residue acetyltransferase): aceF (FH974_01950), FH974_23260.
- Pyruvate <=> Acetyl-CoA. Acetyl-CoA + Formate <=> CoA + Pyruvate (R00212, EC 2.3.1.54). Catalysed by formate C-acetyltransferase: pflB (FH974_04030).
- Succinate semialdehyde <=> Succinate. Succinate semialdehyde + NAD+ + H2O <=> Succinate + NADH + H+ (R00713, EC 1.2.1.16). Catalysed by succinate-semialdehyde dehydrogenase / glutarate-semialdehyde dehydrogenase: FH974_08465, FH974_22710, FH974_24090, FH974_24230.

The pathway described above: Microbial metabolism in diverse environments - Photobacterium ganghwense
KEGG pathway pgh01120
Class: Pathway map
